One subsystem of C_scindens_ATCC35704 (cumbof/muODE), a genome-scale metabolic model of an organism or community that the file does not name: 3 reactions and 1 gene.

reaction | equation | compartment | EC | gene rule | PMID
3-Oxopropanoate:NAD+ oxidoreductase (decarboxylating, CoA-acetylating) | NAD + CoA + 3-Oxopropanoate → CO2 + NADH + Acetyl-CoA | cytosol | 1.2.1.18 | CP036170_1_2215 | -
3-Oxopropanoate:NADP+ oxidoreductase (decarboxylating, CoA-acetylating) | NADP + CoA + 3-Oxopropanoate → CO2 + NADPH + Acetyl-CoA | cytosol | 1.2.1.18 | CP036170_1_2215 | -
3-oxopropanoate:NADP+ oxidoreductase (CoA-malonylating) | NADP + CoA + 3-Oxopropanoate ⇌ H+ + NADPH + Malonyl-CoA | cytosol | 1.2.1.18 | CP036170_1_2215 | -

Subsystem: beta-alanine degradation II